Pathway: Ribosome - Bacillus megaterium WSH-002
KEGG pathway bmh03010
Organism: Bacillus megaterium WSH-002 (Prokaryotes > Bacteria > Bacilli > Priestia)
Genes are placed on KEGG's reference pathway by orthology. The organism may not use every step.
Class: Genetic Information Processing > Translation

[Genes]
  rpsA (BMWSH_0888): 30S ribosomal protein S1-like protein [K02945]
  rpsB (BMWSH_1062): 30S ribosomal protein S2 [K02967]
  rpsC (BMWSH_5093): Methyltransferase small [K02982]
  rpsD (BMWSH_0438): 30S ribosomal protein S4 [K02986]
  rpsE (BMWSH_5082): Ribosomal RNA adenine methylase transferase [K02988]
  rpsF (BMWSH_0016): 30S ribosomal protein S6 [K02990]
  rpsG (BMWSH_5103): 30S ribosomal protein S7 [K02992]
  rpsH (BMWSH_5085): Hydrolase, TatD family [K02994]
  rpsI (BMWSH_5065): 30S ribosomal protein S9 [K02996]
  rpsJ (BMWSH_5100): Orn/Lys/Arg decarboxylase, major region [K02946]
  rpsK (BMWSH_5073): 30S ribosomal protein S11 [K02948]
  rpsL (BMWSH_5104): 30S ribosomal protein S12 [K02950]
  rpsM (BMWSH_5074): putative ribosomal protein S13 [K02952]
  BMWSH_2841: Ribosomal protein S14-like protein [K02954]
  BMWSH_2138: Ribosomal protein S14-like protein [K02954]
  rpsN (BMWSH_5086): 30S ribosomal protein S14 type Z [K02954]
  rpsO (BMWSH_1081): 30S ribosomal protein S15 [K02956]
  rpsP (BMWSH_1012): Ribosomal protein S16-like protein [K02959]
  rpsQ (BMWSH_5090): Ribosomal protein S17 [K02961]
  rpsR (BMWSH_0018): 30S ribosomal protein S18 [K02963]
  rpsS (BMWSH_5095): 30S ribosomal protein S19 [K02965]
  rpsT (BMWSH_0668): Nicotinate (Nicotinamide) nucleotide adenylyltransferase [K02968]
  rpsU (BMWSH_0680): Ribosomal protein S21 [K02970]
  rplA (BMWSH_5111): 50S ribosomal protein L1 [K02863]
  rplB (BMWSH_5096): Ribosomal protein L2 [K02886]
  rplC (BMWSH_5099): 50S ribosomal protein L3 [K02906]
  rplD (BMWSH_5098): 50S ribosomal protein L4 [K02926]
  rplE (BMWSH_5087): 50S ribosomal protein L5 [K02931]
  rplF (BMWSH_5084): 50S ribosomal protein L6 [K02933]
  rplL (BMWSH_5109): Ribosomal protein L7/L12-like protein [K02935]
  rplI (BMWSH_0021): Molybdenum cofactor biosynthesis protein B [K02939]
  rplJ (BMWSH_5110): 50S ribosomal protein L10 [K02864]
  rplK (BMWSH_5112): Ribosomal protein L11 [K02867]
  rplM (BMWSH_5066): Ribosomal protein L13 [K02871]
  rplN (BMWSH_5089): 50S ribosomal protein L14 [K02874]
  rplO (BMWSH_5080): 50S ribosomal protein L15 [K02876]
  rplP (BMWSH_5092): 50S ribosomal protein L16 [K02878]
  rplQ (BMWSH_5071): 50S ribosomal protein L17 [K02879]
  rplR (BMWSH_5083): Primase/topoisomerase like protein [K02881]
  rplS (BMWSH_1017): 50S ribosomal protein L19 [K02884]
  rplT (BMWSH_0501): 50S ribosomal protein L20 [K02887]
  rplU (BMWSH_0590): 50S ribosomal protein L21 [K02888]
  rplV (BMWSH_5094): 50S ribosomal protein L22 [K02890]
  rplW (BMWSH_5097): DNA polymerase III, delta prime subunit [K02892]
  rplX (BMWSH_5088): 50S ribosomal protein L24 [K02895]
  ctc (BMWSH_5159): Ribosomal 5S rRNA E-loop binding protein Ctc/L25/TL5 [K02897]
  rpmA (BMWSH_0592): 50S ribosomal protein L27 [K02899]
  rpmB (BMWSH_0997): 50S ribosomal protein L28 [K02902]
  rpmC (BMWSH_5091): Ribosomal protein L29 [K02904]
  rpmD (BMWSH_5081): 50S ribosomal protein L30 [K02907]
  rpmE (BMWSH_0110): 50S ribosomal protein L31 [K02909]
  rpmE2 (BMWSH_0369): 50S ribosomal protein L31 [K02909]
  rpmF (BMWSH_0935): Transposase IS66 [K02911]
  rpmG (BMWSH_0728): 50S ribosomal protein L33 [K02913]
  rpmGB (BMWSH_5114): 50S ribosomal protein L33 [K02913]
  BMWSH_0001: hypothetical protein [K02914]
  rpmI (BMWSH_0500): 50S ribosomal protein L35 [K02916]
  BMWSH_5075: ribosomal protein L2 [K02919]
  BMWSH_5105: Ribosome-associated protein L7Ae-like protein [K07590]
  BMWSH_16S04: 16S ribosomal RNA [K01977]
  BMWSH_16S07: 16S ribosomal RNA [K01977]
  BMWSH_16S09: 16S ribosomal RNA [K01977]
  BMWSH_16S08: 16S ribosomal RNA [K01977]
  BMWSH_16S10: 16S ribosomal RNA [K01977]
  BMWSH_16S02: 16S ribosomal RNA [K01977]
  BMWSH_16S01: 16S ribosomal RNA [K01977]
  BMWSH_16S03: 16S ribosomal RNA [K01977]
  BMWSH_16S06: 16S ribosomal RNA [K01977]
  BMWSH_p116S: 16S ribosomal RNA [K01977]
  BMWSH_16S05: 16S ribosomal RNA [K01977]
  BMWSH_23S06: 23S ribosomal RNA [K01980]
  BMWSH_23S09: 23S ribosomal RNA [K01980]
  BMWSH_p123S: 23S ribosomal RNA [K01980]
  BMWSH_23S01: 23S ribosomal RNA [K01980]
  BMWSH_23S07: 23S ribosomal RNA [K01980]
  BMWSH_23S05: 23S ribosomal RNA [K01980]
  BMWSH_23S08: 23S ribosomal RNA [K01980]
  BMWSH_23S03: 23S ribosomal RNA [K01980]
  BMWSH_23S02: 23S ribosomal RNA [K01980]
  BMWSH_23S10: 23S ribosomal RNA [K01980]
  BMWSH_23S04: 23S ribosomal RNA [K01980]
  BMWSH_5S01: 5S ribosomal RNA [K01985]
  BMWSH_5S02: 5S ribosomal RNA [K01985]
  BMWSH_5S06: 5S ribosomal RNA [K01985]
  BMWSH_5S09: 5S ribosomal RNA [K01985]
  BMWSH_5S04: 5S ribosomal RNA [K01985]
  BMWSH_5S010: 5S ribosomal RNA [K01985]
  BMWSH_5S05: 5S ribosomal RNA [K01985]
  BMWSH_5S03: 5S ribosomal RNA [K01985]
  BMWSH_p15S: 5S ribosomal RNA [K01985]
  BMWSH_5S07: 5S ribosomal RNA [K01985]
  BMWSH_5S08: 5S ribosomal RNA [K01985]
